Glycerophospholipid metabolism in Bacteroides thetaiotaomicron
Subsystem of Bacteroides thetaiotaomicron VPI-5482 (cgj-tang/MAMBO_MCMC_run), a genome-scale metabolic model of Bacteroides thetaiotaomicron. It holds 108 reactions and 19 genes.
The model file names no subsystems; reactions are grouped by the subsystem or pathway that their identifiers have in BiGG, VMH, KEGG or MetaCyc, so a group may be only a fragment of its pathway.

reaction | equation | compartment | EC | gene rule | PMID
1-tetradecanoyl-sn-glycerol 3-phosphate O-acyltransferase (n-C12:0) | 1-acyl-sn-glycerol 3-phosphate(2-) + Dodecanoyl-ACP (n-C12:0ACP) => acyl carrier protein + 1,2-didodecanoyl-sn-glycerol 3-phosphate | cytosol | 2.3.1.51 | 6666666.58896.peg.259 [g44] or 6666666.58896.peg.4755 [g45] | -
2-methylbutanoyl-CoA[acyl-carrier-protein] transferase | 2-methylbutanoyl-CoA(4-) + acyl carrier protein <=> 2-methylbutanoyl-ACP,2-methylbutyryl-ACP + CoA | cytosol | 2.3.1.180 | 6666666.58896.peg.833 [g5] | -
14-methyl-hexa-decanoyl-ACP[acyl-carrier-protein] transferase | 14-methyl-hexa-decanoyl-ACP + CoA <=> acyl carrier protein + fa12coa,Anteiso-C17:0 CoA Anteisoheptadecanoyl-CoA | cytosol | 2.3.1.180 | 6666666.58896.peg.833 [g5] | -
12-methyl-tetra-decanoyl-ACP[acyl-carrier-protein] transferase | 12-methyl-tetra-decanoyl-ACP + CoA <=> acyl carrier protein + fa4coa,Anteiso-C15:0 CoA Anteisopentadecanoyl-CoA | cytosol | 2.3.1.180 | 6666666.58896.peg.833 [g5] | -
2-methylpropionyl-CoA[acyl-carrier-protein] transferase | acyl carrier protein + isobutyryl-CoA(4-) <=> 2-methylpropionyl-ACP,isobutyryl-ACP + CoA | cytosol | 2.3.1.180 | 6666666.58896.peg.833 [g5] | -
14-methyl-pentadecanoyl-ACP[acyl-carrier-protein] transferase | 14-methyl-pentadecanoyl-ACP + CoA <=> acyl carrier protein + fa6coa,Iso-C16:0 CoA Isohexadecanoyl-CoA | cytosol | 2.3.1.180 | 6666666.58896.peg.833 [g5] | -
15-methyl-hexa-decanoyl-ACP[acyl-carrier-protein] transferase | 15-methyl-hexa-decanoyl-ACP + CoA <=> acyl carrier protein + fa11coa, Iso-C17:0 CoA Isoheptadecanoyl-CoA | cytosol | 2.3.1.180 | 6666666.58896.peg.833 [g5] | -
13-methyl-tetra-decanoyl-ACP[acyl-carrier-protein] transferase | 13-methyl-tetra-decanoyl-ACP + CoA <=> acyl carrier protein + fa3coa,Iso-C15:0 CoA Isopentadecanoyl-CoA | cytosol | 2.3.1.180 | 6666666.58896.peg.833 [g5] | -
12-methyl-tridecanoyl-ACP[acyl-carrier-protein] transferase | 12-methyl-tridecanoyl-ACP + CoA <=> acyl carrier protein + fa1coa,Iso-C14:0 CoA Isotetradecanoyl-CoA | cytosol | 2.3.1.180 | 6666666.58896.peg.833 [g5] | -
3-methylbutanoyl-CoA[acyl-carrier-protein] transferase | acyl carrier protein + Isovaleryl-CoA <=> 3-methylbutanoyl-ACP,isovaleryl-ACP + CoA | cytosol | 2.3.1.180 | 6666666.58896.peg.833 [g5] | -
hexadecanoyl-ACP[acyl-carrier-protein] transferase | CoA + Palmitoyl-ACP (n-C16:0ACP) <=> acyl carrier protein + Palmitoyl-CoA (n-C16:0CoA) | cytosol | 2.3.1.180 | 6666666.58896.peg.833 [g5] | -
stearyl-ACP[acyl-carrier-protein] transferase | CoA + Octadecanoyl-ACP (n-C18:0ACP) <=> acyl carrier protein + Stearoyl-CoA (n-C18:0CoA) | cytosol | 2.3.1.180 | 6666666.58896.peg.833 [g5] | -
tetradecanoyl-ACP[acyl-carrier-protein] transferase | CoA + Myristoyl-ACP (n-C14:0ACP) <=> acyl carrier protein + Tetradecanoyl-CoA (n-C14:0CoA) | cytosol | 2.3.1.180 | 6666666.58896.peg.833 [g5] | -
myristoyl-1-acylglycerol-3-phosphate O-acyltransferase | 1-tetradecanoyl-sn-glycerol 3-phosphate + Tetradecanoyl-CoA (n-C14:0CoA) => CoA + 1,2-ditetradecanoyl-sn-glycerol 3-phosphate | cytosol | 2.3.1.51 | 6666666.58896.peg.259 [g44] or 6666666.58896.peg.4755 [g45] | -
CDP-diacylglycerol synthetase (n-C14:0) | CTP + H+ + 1,2-ditetradecanoyl-sn-glycerol 3-phosphate => CDP-1,2-ditetradecanoylglycerol + Diphosphate | cytosol | 2.7.7.41 | 6666666.58896.peg.4756 [g211] or 6666666.58896.peg.4267 [g212] | -
Phosphatidylglycerol synthase (n-C14:0) | CDP-1,2-ditetradecanoylglycerol + Glycerol 3-phosphate => CMP + H+ + Phosphatidylglycerophosphate (ditetradecanoyl, n-C14:0) | cytosol | 2.7.8.5 | 6666666.58896.peg.4757 [g572] or 6666666.58896.peg.1623 [g573] | -
phosphatidylglycerol phosphate phosphatase (n-C14:0) | H2O + Phosphatidylglycerophosphate (ditetradecanoyl, n-C14:0) => Phosphatidylglycerol (ditetradecanoyl, n-C14:0) + phosphate | cytosol | 3.1.3.27 | 6666666.58896.peg.1625 [g571] | -
myristoyl-cardiolipin synthase | 2 Phosphatidylglycerol (ditetradecanoyl, n-C14:0) <=> cardiolipin (tetratetradecanoyl, n-C14:0) + Glycerol | cytosol | 2.7.8.- | 6666666.58896.peg.2198 [g184] or 6666666.58896.peg.2548 [g185] or 6666666.58896.peg.4237 [g186] | -
palmitoyl-cardiolipin synthase | 2 Phosphatidylglycerol (dihexadecanoyl, n-C16:0) <=> cardiolipin (tetrahexadecanoyl, n-C16:0) + Glycerol | cytosol | 2.7.8.- | 6666666.58896.peg.2198 [g184] or 6666666.58896.peg.2548 [g185] or 6666666.58896.peg.4237 [g186] | -
stearoyl-cardiolipin synthase | 2 Phosphatidylglycerol (dioctadecanoyl, n-C18:0) <=> cardiolipin (tetraoctadecanoyl, n-C18:0) + Glycerol | cytosol | 2.7.8.- | 6666666.58896.peg.2198 [g184] or 6666666.58896.peg.2548 [g185] or 6666666.58896.peg.4237 [g186] | -
anteisopentadecanoyl-cardiolipin synthase | 2 Phosphatidylglycerol (12-methyl-tetradecanoyl, anteiso-C15) <=> cardiolipin (12-methyl-tetradecanoyl, anteiso-C15) + Glycerol | cytosol | 2.7.8.- | 6666666.58896.peg.2198 [g184] or 6666666.58896.peg.2548 [g185] or 6666666.58896.peg.4237 [g186] | -
anteisoheptadecanoyl-cardiolipin synthase | 2 Phosphatidylglycerol (14-methyl-hexadecanoyl, anteiso-C17) <=> cardiolipin (14-methyl-hexadecanoyl, anteiso-C17) + Glycerol | cytosol | 2.7.8.- | 6666666.58896.peg.2198 [g184] or 6666666.58896.peg.2548 [g185] or 6666666.58896.peg.4237 [g186] | -
isotetradecanoyl-cardiolipin synthase | 2 Phosphatidylglycerol (12-methyltridecanoyl, iso-C14) <=> cardiolipin (12-methyl-tridecanoyl, iso-C14) + Glycerol | cytosol | 2.7.8.- | 6666666.58896.peg.2198 [g184] or 6666666.58896.peg.2548 [g185] or 6666666.58896.peg.4237 [g186] | -
isopentadecanoyl-cardiolipin synthase | 2 Phosphatidylglycerol (13-methyltetradecanoyl, iso-C15) <=> cardiolipin (13-methyl-tetradecanoyl, iso-C15) + Glycerol | cytosol | 2.7.8.- | 6666666.58896.peg.2198 [g184] or 6666666.58896.peg.2548 [g185] or 6666666.58896.peg.4237 [g186] | -
isohexadecanoyl-cardiolipin synthase | 2 Phosphatidylglycerol (14-methylpentadecanoyl, iso-C16) <=> cardiolipin (14-methyl-pentadecanoyl, iso-C16) + Glycerol | cytosol | 2.7.8.- | 6666666.58896.peg.2198 [g184] or 6666666.58896.peg.2548 [g185] or 6666666.58896.peg.4237 [g186] | -
isoheptadecanoyl-cardiolipin synthase | 2 Phosphatidylglycerol (15-methyl-hexadecanoyl, iso-C17) <=> cardiolipin (15-methyl-hexadecanoyl, iso-C17) + Glycerol | cytosol | 2.7.8.- | 6666666.58896.peg.2198 [g184] or 6666666.58896.peg.2548 [g185] or 6666666.58896.peg.4237 [g186] | -
Phosphatidylserine syntase (n-C14:0) | CDP-1,2-ditetradecanoylglycerol + L-serine => CMP + H+ + phosphatidylserine (ditetradecanoyl, n-C14:0) | cytosol | 2.7.8.8 | 6666666.58896.peg.2396 [g607] | -
Phosphatidylserine decarboxylase (n-C14:0) | H+ + phosphatidylserine (ditetradecanoyl, n-C14:0) => CO2 + phosphatidylethanolamine (ditetradecanoyl, n-C14:0) | cytosol | 4.1.1.65 | 6666666.58896.peg.2395 [g605] | -
stearoyl-1-acylglycerol-3-phosphate O-acyltransferase | 1-octadecanoyl-sn-glycerol 3-phosphate + Stearoyl-CoA (n-C18:0CoA) => CoA + 1,2-dioctadecanoyl-sn-glycerol 3-phosphate | cytosol | 2.3.1.51 | 6666666.58896.peg.259 [g44] or 6666666.58896.peg.4755 [g45] | -
CDP-diacylglycerol synthetase (n-C18:0) | CTP + H+ + 1,2-dioctadecanoyl-sn-glycerol 3-phosphate => CDP-1,2-dioctadecanoylglycerol + Diphosphate | cytosol | 2.7.7.41 | 6666666.58896.peg.4756 [g211] or 6666666.58896.peg.4267 [g212] | -
Phosphatidylglycerol synthase (n-C18:0) | CDP-1,2-dioctadecanoylglycerol + Glycerol 3-phosphate => CMP + H+ + Phosphatidylglycerophosphate (dioctadecanoyl, n-C18:0) | cytosol | 2.7.8.5 | 6666666.58896.peg.4757 [g572] or 6666666.58896.peg.1623 [g573] | -
phosphatidylglycerol phosphate phosphatase (n-C18:0) | H2O + Phosphatidylglycerophosphate (dioctadecanoyl, n-C18:0) => Phosphatidylglycerol (dioctadecanoyl, n-C18:0) + phosphate | cytosol | 3.1.3.27 | 6666666.58896.peg.1625 [g571] | -
Phosphatidylserine syntase (n-C18:0) | CDP-1,2-dioctadecanoylglycerol + L-serine => CMP + H+ + phosphatidylserine (dioctadecanoyl, n-C18:0) | cytosol | 2.7.8.8 | 6666666.58896.peg.2396 [g607] | -
Phosphatidylserine decarboxylase (n-C18:0) | H+ + phosphatidylserine (dioctadecanoyl, n-C18:0) => CO2 + phosphatidylethanolamine (dioctadecanoyl, n-C18:0) | cytosol | 4.1.1.65 | 6666666.58896.peg.2395 [g605] | -
palmitoyl-1-acylglycerol-3-phosphate O-acyltransferase | 1-hexadecanoyl-sn-glycerol 3-phosphate + Palmitoyl-CoA (n-C16:0CoA) => CoA + 1,2-dihexadecanoyl-sn-glycerol 3-phosphate | cytosol | 2.3.1.51 | 6666666.58896.peg.259 [g44] or 6666666.58896.peg.4755 [g45] | -
CDP-diacylglycerol synthetase (n-C16:0) | CTP + H+ + 1,2-dihexadecanoyl-sn-glycerol 3-phosphate => CDP-1,2-dihexadecanoylglycerol + Diphosphate | cytosol | 2.7.7.41 | 6666666.58896.peg.4756 [g211] or 6666666.58896.peg.4267 [g212] | -
Phosphatidylglycerol synthase (n-C16:0) | CDP-1,2-dihexadecanoylglycerol + Glycerol 3-phosphate => CMP + H+ + Phosphatidylglycerophosphate (dihexadecanoyl, n-C16:0) | cytosol | 2.7.8.5 | 6666666.58896.peg.4757 [g572] or 6666666.58896.peg.1623 [g573] | -
phosphatidylglycerol phosphate phosphatase (n-C16:0) | H2O + Phosphatidylglycerophosphate (dihexadecanoyl, n-C16:0) => Phosphatidylglycerol (dihexadecanoyl, n-C16:0) + phosphate | cytosol | 3.1.3.27 | 6666666.58896.peg.1625 [g571] | -
Phosphatidylserine syntase (n-C16:0) | CDP-1,2-dihexadecanoylglycerol + L-serine => CMP + H+ + phosphatidylserine (dihexadecanoyl, n-C16:0) | cytosol | 2.7.8.8 | 6666666.58896.peg.2396 [g607] | -
Phosphatidylserine decarboxylase (n-C16:0) | H+ + phosphatidylserine (dihexadecanoyl, n-C16:0) => CO2 + phosphatidylethanolamine (dihexadecanoyl, n-C16:0) | cytosol | 4.1.1.65 | 6666666.58896.peg.2395 [g605] | -
isotetradecanoyl-1-acylglycerol-3-phosphate O-acyltransferase | 1-isotetradecanoyl-sn-glycerol 3-phosphate (12-methyl-tridecanoyl, iso-C14) + fa1coa,Iso-C14:0 CoA Isotetradecanoyl-CoA => CoA + H+ + 1,2-diisotetradecanoyl-sn-glycerol 3-phosphate (12-methyl-tridecanoyl, iso-C14) | cytosol | 2.3.1.51 | 6666666.58896.peg.259 [g44] or 6666666.58896.peg.4755 [g45] | -
isotetradecanoyl-phosphatidate cytidylyltransferase | CTP + H+ + 1,2-diisotetradecanoyl-sn-glycerol 3-phosphate (12-methyl-tridecanoyl, iso-C14) => CDP-1,2-diisotetradecanoylglycerol (12-methyl-tridecanoyl, iso-C14) + Diphosphate | cytosol | 2.7.7.41 | 6666666.58896.peg.4756 [g211] or 6666666.58896.peg.4267 [g212] | -
isotetradecanoyl-CDPdiacylglycerolsn-glycerol-3-phosphate 3-phosphatidyltransferase | CDP-1,2-diisotetradecanoylglycerol (12-methyl-tridecanoyl, iso-C14) + Glycerol 3-phosphate => CMP + H+ + Phosphatidylglycerophosphate (12-methyltridecanoyl, iso-C14) | cytosol | 2.7.8.5 | 6666666.58896.peg.4757 [g572] or 6666666.58896.peg.1623 [g573] | -
isotetradecanoyl-Phosphatidylglycerophosphate phosphohydrolase | H2O + Phosphatidylglycerophosphate (12-methyltridecanoyl, iso-C14) => Phosphatidylglycerol (12-methyltridecanoyl, iso-C14) + phosphate | cytosol | 3.1.3.27 | 6666666.58896.peg.1625 [g571] | -
isotetradecanoyl-CDPdiacylglycerol-serine O-phosphatidyltransferase | CDP-1,2-diisotetradecanoylglycerol (12-methyl-tridecanoyl, iso-C14) + L-serine => CMP + H+ + Phosphatidylserine (12-methyl-tridecanoyl, iso-C14) | cytosol | 2.7.8.8 | 6666666.58896.peg.2396 [g607] | -
isotetradecanoyl-phosphatidylserine decarboxylase | H+ + Phosphatidylserine (12-methyl-tridecanoyl, iso-C14) => CO2 + Phosphatidylethanolamine (12-methyl-tridecanoyl, iso-C14) | cytosol | 4.1.1.65 | 6666666.58896.peg.2395 [g605] | -
isopentadecanoyl-1-acylglycerol-3-phosphate O-acyltransferase | 1-isopentadecanoyl-sn-glycerol 3-phosphate (13-methyl-tetradecanoyl, iso-C15) + fa3coa,Iso-C15:0 CoA Isopentadecanoyl-CoA => CoA + H+ + 1,2-diisopentadecanoyl-sn-glycerol 3-phosphate (13-methyl-tetradecanoyl, iso-C15) | cytosol | 2.3.1.51 | 6666666.58896.peg.259 [g44] or 6666666.58896.peg.4755 [g45] | -
isopentadecanoyl-phosphatidate cytidylyltransferase | CTP + H+ + 1,2-diisopentadecanoyl-sn-glycerol 3-phosphate (13-methyl-tetradecanoyl, iso-C15) => CDP-1,2-diisopentadecanoylglycerol (13-methyl-tetradecanoyl, iso-C15) + Diphosphate | cytosol | 2.7.7.41 | 6666666.58896.peg.4756 [g211] or 6666666.58896.peg.4267 [g212] | -
isopentadecanoyl-CDPdiacylglycerolsn-glycerol-3-phosphate 3-phosphatidyltransferase | CDP-1,2-diisopentadecanoylglycerol (13-methyl-tetradecanoyl, iso-C15) + Glycerol 3-phosphate => CMP + H+ + Phosphatidylglycerophosphate (13-methyltetradecanoyl, iso-C15) | cytosol | 2.7.8.5 | 6666666.58896.peg.4757 [g572] or 6666666.58896.peg.1623 [g573] | -
isopentadecanoyl-Phosphatidylglycerophosphate phosphohydrolase | H2O + Phosphatidylglycerophosphate (13-methyltetradecanoyl, iso-C15) => Phosphatidylglycerol (13-methyltetradecanoyl, iso-C15) + phosphate | cytosol | 3.1.3.27 | 6666666.58896.peg.1625 [g571] | -
isopentadecanoyl-CDPdiacylglycerol-serine O-phosphatidyltransferase | CDP-1,2-diisopentadecanoylglycerol (13-methyl-tetradecanoyl, iso-C15) + L-serine => CMP + H+ + Phosphatidylserine (13-methyl-tetradecanoyl, iso-C15) | cytosol | 2.7.8.8 | 6666666.58896.peg.2396 [g607] | -
isopentadecanoyl-phosphatidylserine decarboxylase | H+ + Phosphatidylserine (13-methyl-tetradecanoyl, iso-C15) => CO2 + Phosphatidylethanolamine (13-methyl-tetradecanoyl, iso-C15) | cytosol | 4.1.1.65 | 6666666.58896.peg.2395 [g605] | -
isoheptadecanoyl-1-acylglycerol-3-phosphate O-acyltransferase | 1-isoheptadecanoyl-sn-glycerol 3-phosphate (15-methyl-hexadecanoyl, iso-C17) + fa11coa, Iso-C17:0 CoA Isoheptadecanoyl-CoA => CoA + 1,2-diisoheptadecanoyl-sn-glycerol 3-phosphate (15-methyl-hexadecanoyl, iso-C17) | cytosol | 2.3.1.51 | 6666666.58896.peg.259 [g44] or 6666666.58896.peg.4755 [g45] | -
isoheptadecanoyl-phosphatidate cytidylyltransferase | CTP + H+ + 1,2-diisoheptadecanoyl-sn-glycerol 3-phosphate (15-methyl-hexadecanoyl, iso-C17) => CDP-1,2-diisoheptadecanoylglycerol (15-methyl-hexadecanoyl, iso-C17) + Diphosphate | cytosol | 2.7.7.41 | 6666666.58896.peg.4756 [g211] or 6666666.58896.peg.4267 [g212] | -
isoheptadecanoyl-CDPdiacylglycerolsn-glycerol-3-phosphate 3-phosphatidyltransferase | CDP-1,2-diisoheptadecanoylglycerol (15-methyl-hexadecanoyl, iso-C17) + Glycerol 3-phosphate => CMP + H+ + Phosphatidylglycerophosphate (15-methyl-hexadecanoyl, iso-C17) | cytosol | 2.7.8.5 | 6666666.58896.peg.4757 [g572] or 6666666.58896.peg.1623 [g573] | -
isoheptadecanoyl-Phosphatidylglycerophosphate phosphohydrolase | H2O + Phosphatidylglycerophosphate (15-methyl-hexadecanoyl, iso-C17) => Phosphatidylglycerol (15-methyl-hexadecanoyl, iso-C17) + phosphate | cytosol | 3.1.3.27 | 6666666.58896.peg.1625 [g571] | -
isoheptadecanoyl-CDPdiacylglycerol-serine O-phosphatidyltransferase | CDP-1,2-diisoheptadecanoylglycerol (15-methyl-hexadecanoyl, iso-C17) + L-serine => CMP + H+ + Phosphatidylserine (15-methyl-hexadecanoyl, iso-C17) | cytosol | 2.7.8.8 | 6666666.58896.peg.2396 [g607] | -
isoheptadecanoyl-phosphatidylserine decarboxylase | H+ + Phosphatidylserine (15-methyl-hexadecanoyl, iso-C17) => CO2 + Phosphatidylethanolamine (15-methyl-hexadecanoyl, iso-C17) | cytosol | 4.1.1.65 | 6666666.58896.peg.2395 [g605] | -
isoheptadecanoyl-glycerol-3-phosphate O-acyltransferase | Glycerol 3-phosphate + fa11coa, Iso-C17:0 CoA Isoheptadecanoyl-CoA => 1-isoheptadecanoyl-sn-glycerol 3-phosphate (15-methyl-hexadecanoyl, iso-C17) + CoA | cytosol | 2.3.1.15 | - | -
isohexadecanoyl-1-acylglycerol-3-phosphate O-acyltransferase | 1-isohexadecanoyl-sn-glycerol 3-phosphate (14-methyl-pentadecanoyl, iso-C16) + fa6coa,Iso-C16:0 CoA Isohexadecanoyl-CoA => CoA + H+ + 1,2-diisohexadecanoyl-sn-glycerol 3-phosphate (14-methyl-pentadecanoyl, iso-C16) | cytosol | 2.3.1.51 | 6666666.58896.peg.259 [g44] or 6666666.58896.peg.4755 [g45] | -
isohexadecanoyl-phosphatidate cytidylyltransferase | CTP + H+ + 1,2-diisohexadecanoyl-sn-glycerol 3-phosphate (14-methyl-pentadecanoyl, iso-C16) => CDP-1,2-diisohexadecanoylglycerol (14-methyl-pentadecanoyl, iso-C16) + Diphosphate | cytosol | 2.7.7.41 | 6666666.58896.peg.4756 [g211] or 6666666.58896.peg.4267 [g212] | -
isohexadecanoyl-CDPdiacylglycerolsn-glycerol-3-phosphate 3-phosphatidyltransferase | CDP-1,2-diisohexadecanoylglycerol (14-methyl-pentadecanoyl, iso-C16) + Glycerol 3-phosphate => CMP + H+ + Phosphatidylglycerophosphate (14-methylpentadecanoyl, iso-C16) | cytosol | 2.7.8.5 | 6666666.58896.peg.4757 [g572] or 6666666.58896.peg.1623 [g573] | -
isohexadecanoyl-Phosphatidylglycerophosphate phosphohydrolase | H2O + Phosphatidylglycerophosphate (14-methylpentadecanoyl, iso-C16) => Phosphatidylglycerol (14-methylpentadecanoyl, iso-C16) + phosphate | cytosol | 3.1.3.27 | 6666666.58896.peg.1625 [g571] | -
isohexadecanoyl-CDPdiacylglycerol-serine O-phosphatidyltransferase | CDP-1,2-diisohexadecanoylglycerol (14-methyl-pentadecanoyl, iso-C16) + L-serine => CMP + H+ + Phosphatidylserine (14-methyl-pentadecanoyl, iso-C16) | cytosol | 2.7.8.8 | 6666666.58896.peg.2396 [g607] | -
isohexadecanoyl-phosphatidylserine decarboxylase | H+ + Phosphatidylserine (14-methyl-pentadecanoyl, iso-C16) => CO2 + Phosphatidylethanolamine (14-methyl-pentadecanoyl, iso-C16) | cytosol | 4.1.1.65 | 6666666.58896.peg.2395 [g605] | -
anteisopentadecanoyl-1-acylglycerol-3-phosphate O-acyltransferase | 1-anteisopentadecanoyl-sn-glycerol 3-phosphate (12-methyl-tetradecanoyl, anteiso-C15) + fa4coa,Anteiso-C15:0 CoA Anteisopentadecanoyl-CoA => CoA + H+ + 1,2-dianteisopentadecanoyl-sn-glycerol 3-phosphate (12-methyl-tetradecanoyl, anteiso-C15) | cytosol | 2.3.1.51 | 6666666.58896.peg.259 [g44] or 6666666.58896.peg.4755 [g45] | -
anteisopentadecanoyl-phosphatidate cytidylyltransferase | CTP + H+ + 1,2-dianteisopentadecanoyl-sn-glycerol 3-phosphate (12-methyl-tetradecanoyl, anteiso-C15) => CDP-1,2-dianteisopentadecanoylglycerol (12-methyl-tetradecanoyl, anteiso-C15) + Diphosphate | cytosol | 2.7.7.41 | 6666666.58896.peg.4756 [g211] or 6666666.58896.peg.4267 [g212] | -
anteisopentadecanoyl-CDPdiacylglycerolsn-glycerol-3-phosphate 3-phosphatidyltransferase | CDP-1,2-dianteisopentadecanoylglycerol (12-methyl-tetradecanoyl, anteiso-C15) + Glycerol 3-phosphate => CMP + H+ + Phosphatidylglycerophosphate (12-methyl-tetradecanoyl, anteiso-C15) | cytosol | 2.7.8.5 | 6666666.58896.peg.4757 [g572] or 6666666.58896.peg.1623 [g573] | -
anteisopentadecanoyl-Phosphatidylglycerophosphate phosphohydrolase | H2O + Phosphatidylglycerophosphate (12-methyl-tetradecanoyl, anteiso-C15) => Phosphatidylglycerol (12-methyl-tetradecanoyl, anteiso-C15) + phosphate | cytosol | 3.1.3.27 | 6666666.58896.peg.1625 [g571] | -
anteisopentadecanoyl-CDPdiacylglycerol-serine O-phosphatidyltransferase | CDP-1,2-dianteisopentadecanoylglycerol (12-methyl-tetradecanoyl, anteiso-C15) + L-serine => CMP + H+ + Phosphatidylserine (12-methyl-tetradecanoyl, anteiso-C15) | cytosol | 2.7.8.8 | 6666666.58896.peg.2396 [g607] | -
anteisopentadecanoyl-phosphatidylserine decarboxylase | H+ + Phosphatidylserine (12-methyl-tetradecanoyl, anteiso-C15) => CO2 + Phosphatidylethanolamine (12-methyl-tetradecanoyl, anteiso-C15) | cytosol | 4.1.1.65 | 6666666.58896.peg.2395 [g605] | -
anteisoheptadecanoyl-1-acylglycerol-3-phosphate O-acyltransferase | 1-anteisoheptadecanoyl-sn-glycerol 3-phosphate (14-methyl-hexadecanoyl, anteiso-C17) + fa12coa,Anteiso-C17:0 CoA Anteisoheptadecanoyl-CoA => CoA + 1,2-dianteisoheptadecanoyl-sn-glycerol 3-phosphate (14-methyl-hexadecanoyl, anteiso-C17) | cytosol | 2.3.1.51 | 6666666.58896.peg.259 [g44] or 6666666.58896.peg.4755 [g45] | -
anteisoheptadecanoyl-phosphatidate cytidylyltransferase | CTP + H+ + 1,2-dianteisoheptadecanoyl-sn-glycerol 3-phosphate (14-methyl-hexadecanoyl, anteiso-C17) => CDP-1,2-dianteisoheptadecanoylglycerol (14-methyl-hexadecanoyl, anteiso-C17) + Diphosphate | cytosol | 2.7.7.41 | 6666666.58896.peg.4756 [g211] or 6666666.58896.peg.4267 [g212] | -
anteisoheptadecanoyl-CDPdiacylglycerolsn-glycerol-3-phosphate 3-phosphatidyltransferase | CDP-1,2-dianteisoheptadecanoylglycerol (14-methyl-hexadecanoyl, anteiso-C17) + Glycerol 3-phosphate => CMP + H+ + Phosphatidylglycerophosphate (14-methyl-hexadecanoyl, anteiso-C17) | cytosol | 2.7.8.5 | 6666666.58896.peg.4757 [g572] or 6666666.58896.peg.1623 [g573] | -
anteisoheptadecanoyl-Phosphatidylglycerophosphate phosphohydrolase | H2O + Phosphatidylglycerophosphate (14-methyl-hexadecanoyl, anteiso-C17) => Phosphatidylglycerol (14-methyl-hexadecanoyl, anteiso-C17) + phosphate | cytosol | 3.1.3.27 | 6666666.58896.peg.1625 [g571] | -
anteisoheptadecanoyl-CDPdiacylglycerol-serine O-phosphatidyltransferase | CDP-1,2-dianteisoheptadecanoylglycerol (14-methyl-hexadecanoyl, anteiso-C17) + L-serine => CMP + H+ + Phosphatidylserine (14-methyl-hexadecanoyl, anteiso-C17) | cytosol | 2.7.8.8 | 6666666.58896.peg.2396 [g607] | -
anteisoheptadecanoyl-phosphatidylserine decarboxylase | H+ + Phosphatidylserine (14-methyl-hexadecanoyl, anteiso-C17) => CO2 + Phosphatidylethanolamine (14-methyl-hexadecanoyl, anteiso-C17) | cytosol | 4.1.1.65 | 6666666.58896.peg.2395 [g605] | -
anteisoheptadecanoyl-glycerol-3-phosphate O-acyltransferase | fa12coa,Anteiso-C17:0 CoA Anteisoheptadecanoyl-CoA + Glycerol 3-phosphate => 1-anteisoheptadecanoyl-sn-glycerol 3-phosphate (14-methyl-hexadecanoyl, anteiso-C17) + CoA | cytosol | 2.3.1.15 | - | -
CDP-diacylglycerol synthetase (n-C12:0) | CTP + H+ + 1,2-didodecanoyl-sn-glycerol 3-phosphate => CDP-1,2-didodecanoylglycerol + Diphosphate | cytosol | 2.7.7.41 | 6666666.58896.peg.4756 [g211] or 6666666.58896.peg.4267 [g212] | -
Phosphatidylglycerol synthase (n-C12:0) | CDP-1,2-didodecanoylglycerol + Glycerol 3-phosphate => CMP + H+ + Phosphatidylglycerophosphate (didodecanoyl, n-C12:0) | cytosol | 2.7.8.5 | 6666666.58896.peg.4757 [g572] or 6666666.58896.peg.1623 [g573] | -
phosphatidylglycerol phosphate phosphatase (n-C14:0) | H2O + Phosphatidylglycerophosphate (didodecanoyl, n-C12:0) => Phosphatidylglycerol (didodecanoyl, n-C12:0) + phosphate | cytosol | 3.1.3.27 | 6666666.58896.peg.1625 [g571] | -
Phosphatidylserine syntase (n-C12:0) | CDP-1,2-didodecanoylglycerol + L-serine => CMP + H+ + phosphatidylserine (didodecanoyl, n-C12:0) | cytosol | 2.7.8.8 | 6666666.58896.peg.2396 [g607] | -
Phosphatidylserine decarboxylase (n-C12:0) | H+ + phosphatidylserine (didodecanoyl, n-C12:0) => CO2 + phosphatidylethanolamine (didodecanoyl, n-C12:0) | cytosol | 4.1.1.65 | 6666666.58896.peg.2395 [g605] | -
1-tetradecanoyl-sn-glycerol 3-phosphate O-acyltransferase (n-C14:0) | 1-tetradecanoyl-sn-glycerol 3-phosphate + Myristoyl-ACP (n-C14:0ACP) => acyl carrier protein + 1,2-ditetradecanoyl-sn-glycerol 3-phosphate | cytosol | 2.3.1.51 | 6666666.58896.peg.259 [g44] or 6666666.58896.peg.4755 [g45] | -
1-tetradec-7-enoyl-sn-glycerol 3-phosphate O-acyltransferase (n-C14:1) | 1-tetradec-7-enoyl-sn-glycerol 3-phosphate + cis-tetradec-7-enoyl-[acyl-carrier protein] (n-C14:1) => acyl carrier protein + 1,2-ditetradec-7-enoyl-sn-glycerol 3-phosphate | cytosol | 2.3.1.51 | 6666666.58896.peg.259 [g44] or 6666666.58896.peg.4755 [g45] | -
CDP-diacylglycerol synthetase (n-C14:1) | CTP + H+ + 1,2-ditetradec-7-enoyl-sn-glycerol 3-phosphate => CDP-1,2-ditetradec-7-enoylglycerol + Diphosphate | cytosol | 2.7.7.41 | 6666666.58896.peg.4756 [g211] or 6666666.58896.peg.4267 [g212] | -
Phosphatidylglycerol synthase (n-C14:1) | CDP-1,2-ditetradec-7-enoylglycerol + Glycerol 3-phosphate => CMP + H+ + Phosphatidylglycerophosphate (ditetradec-7-enoyl, n-C14:1) | cytosol | 2.7.8.5 | 6666666.58896.peg.4757 [g572] or 6666666.58896.peg.1623 [g573] | -
phosphatidylglycerol phosphate phosphatase (n-C14:1) | H2O + Phosphatidylglycerophosphate (ditetradec-7-enoyl, n-C14:1) => Phosphatidylglycerol (ditetradec-7-enoyl, n-C14:1) + phosphate | cytosol | 3.1.3.27 | 6666666.58896.peg.1625 [g571] | -
Phosphatidylserine syntase (n-C14:1) | CDP-1,2-ditetradec-7-enoylglycerol + L-serine => CMP + H+ + phosphatidylserine (ditetradec-7-enoyl, n-C14:1) | cytosol | 2.7.8.8 | 6666666.58896.peg.2396 [g607] | -
Phosphatidylserine decarboxylase (n-C14:1) | H+ + phosphatidylserine (ditetradec-7-enoyl, n-C14:1) => CO2 + phosphatidylethanolamine (ditetradec-7-enoyl, n-C14:1) | cytosol | 4.1.1.65 | 6666666.58896.peg.2395 [g605] | -
1-hexadecanoyl-sn-glycerol 3-phosphate O-acyltransferase (n-C16:0) | 1-hexadecanoyl-sn-glycerol 3-phosphate + Palmitoyl-ACP (n-C16:0ACP) => acyl carrier protein + 1,2-dihexadecanoyl-sn-glycerol 3-phosphate | cytosol | 2.3.1.51 | 6666666.58896.peg.259 [g44] or 6666666.58896.peg.4755 [g45] | -
1-hexadec-7-enoyl-sn-glycerol 3-phosphate O-acyltransferase (n-C16:1) | 1-hexadec-9-enoyl-sn-glycerol 3-phosphate + cis-hexadec-9-enoyl-[acyl-carrier protein] (n-C16:1) => acyl carrier protein + 1,2-dihexadec-9-enoyl-sn-glycerol 3-phosphate | cytosol | 2.3.1.51 | 6666666.58896.peg.259 [g44] or 6666666.58896.peg.4755 [g45] | -
CDP-diacylglycerol synthetase (n-C16:1) | CTP + H+ + 1,2-dihexadec-9-enoyl-sn-glycerol 3-phosphate => CDP-1,2-dihexadec-9-enoylglycerol + Diphosphate | cytosol | 2.7.7.41 | 6666666.58896.peg.4756 [g211] or 6666666.58896.peg.4267 [g212] | -
Phosphatidylglycerol synthase (n-C16:1) | CDP-1,2-dihexadec-9-enoylglycerol + Glycerol 3-phosphate => CMP + H+ + Phosphatidylglycerophosphate (dihexadec-9-enoyl, n-C16:1) | cytosol | 2.7.8.5 | 6666666.58896.peg.4757 [g572] or 6666666.58896.peg.1623 [g573] | -
phosphatidylglycerol phosphate phosphatase (n-C16:1) | H2O + Phosphatidylglycerophosphate (dihexadec-9-enoyl, n-C16:1) => Phosphatidylglycerol (dihexadec-9-enoyl, n-C16:1) + phosphate | cytosol | 3.1.3.27 | 6666666.58896.peg.1625 [g571] | -
Phosphatidylserine syntase (n-C16:1) | CDP-1,2-dihexadec-9-enoylglycerol + L-serine => CMP + H+ + phosphatidylserine (dihexadec-9-enoyl, n-C16:1) | cytosol | 2.7.8.8 | 6666666.58896.peg.2396 [g607] | -
Phosphatidylserine decarboxylase (n-C16:1) | H+ + phosphatidylserine (dihexadec-9-enoyl, n-C16:1) => CO2 + phosphatidylethanolamine (dihexadec-9enoyl, n-C16:1) | cytosol | 4.1.1.65 | 6666666.58896.peg.2395 [g605] | -
1-octadecanoyl-sn-glycerol 3-phosphate O-acyltransferase (n-C18:0) | 1-octadecanoyl-sn-glycerol 3-phosphate + Octadecanoyl-ACP (n-C18:0ACP) => acyl carrier protein + 1,2-dioctadecanoyl-sn-glycerol 3-phosphate | cytosol | 2.3.1.51 | 6666666.58896.peg.259 [g44] or 6666666.58896.peg.4755 [g45] | -
1-octadec-7-enoyl-sn-glycerol 3-phosphate O-acyltransferase (n-C18:1) | 1-octadec-11-enoyl-sn-glycerol 3-phosphate + cis-octadec-11-enoyl-[acyl-carrier protein] (n-C18:1) => acyl carrier protein + 1,2-dioctadec-11-enoyl-sn-glycerol 3-phosphate | cytosol | 2.3.1.51 | 6666666.58896.peg.259 [g44] or 6666666.58896.peg.4755 [g45] | -
CDP-diacylglycerol synthetase (n-C18:1) | CTP + H+ + 1,2-dioctadec-11-enoyl-sn-glycerol 3-phosphate => CDP-1,2-dioctadec-11-enoylglycerol + Diphosphate | cytosol | 2.7.7.41 | 6666666.58896.peg.4756 [g211] or 6666666.58896.peg.4267 [g212] | -
Phosphatidylglycerol synthase (n-C18:1) | CDP-1,2-dioctadec-11-enoylglycerol + Glycerol 3-phosphate => CMP + H+ + Phosphatidylglycerophosphate (dioctadec-11-enoyl, n-C18:1) | cytosol | 2.7.8.5 | 6666666.58896.peg.4757 [g572] or 6666666.58896.peg.1623 [g573] | -
phosphatidylglycerol phosphate phosphatase (n-C18:1) | H2O + Phosphatidylglycerophosphate (dioctadec-11-enoyl, n-C18:1) => Phosphatidylglycerol (dioctadec-11-enoyl, n-C18:1) + phosphate | cytosol | 3.1.3.27 | 6666666.58896.peg.1625 [g571] | -
Phosphatidylserine syntase (n-C18:1) | CDP-1,2-dioctadec-11-enoylglycerol + L-serine => CMP + H+ + phosphatidylserine (dioctadec-11-enoyl, n-C18:1) | cytosol | 2.7.8.8 | 6666666.58896.peg.2396 [g607] | -
Phosphatidylserine decarboxylase (n-C18:1) | H+ + phosphatidylserine (dioctadec-11-enoyl, n-C18:1) => CO2 + phosphatidylethanolamine (dioctadec-11-enoyl, n-C18:1) | cytosol | 4.1.1.65 | 6666666.58896.peg.2395 [g605] | -
Glycerophosphodiester phosphodiesterase (Glycerophosphocholine) | sn-Glycero-3-phosphocholine + H2O => Choline + Glycerol 3-phosphate + H+ | cytosol | 3.1.4.46 | 6666666.58896.peg.578 [g349] or 6666666.58896.peg.463 [g350] or 6666666.58896.peg.211 [g351] or 6666666.58896.peg.5031 [g352] or 6666666.58896.peg.3379 [g353] | -
glycerol-3-phosphate dehydrogenase (NAD) | Glycerol 3-phosphate + NAD+ <=> Dihydroxyacetone phosphate + H+ + NADH | cytosol | 1.1.1.94 | 6666666.58896.peg.2281 [g294] | -
Glycerophosphodiester phosphodiesterase (Glycerophosphoethanolamine) | sn-Glycero-3-phosphoethanolamine + H2O => etha + Glycerol 3-phosphate + H+ | cytosol | 3.1.4.46 | 6666666.58896.peg.578 [g349] or 6666666.58896.peg.463 [g350] or 6666666.58896.peg.211 [g351] or 6666666.58896.peg.5031 [g352] or 6666666.58896.peg.3379 [g353] | -
Glycerophosphodiester phosphodiesterase (Glycerophosphoglycerol) | Glycerophosphoglycerol + H2O => Glycerol 3-phosphate + Glycerol + H+ | cytosol | 3.1.4.46 | 6666666.58896.peg.578 [g349] or 6666666.58896.peg.463 [g350] or 6666666.58896.peg.211 [g351] or 6666666.58896.peg.5031 [g352] or 6666666.58896.peg.3379 [g353] | -

Genes: 6666666.58896.peg.833, 6666666.58896.peg.259, 6666666.58896.peg.4755, 6666666.58896.peg.2198, 6666666.58896.peg.2548, 6666666.58896.peg.4237, 6666666.58896.peg.4756, 6666666.58896.peg.4267, 6666666.58896.peg.2281, 6666666.58896.peg.578, 6666666.58896.peg.463, 6666666.58896.peg.211, 6666666.58896.peg.5031, 6666666.58896.peg.3379, 6666666.58896.peg.1625, 6666666.58896.peg.4757, 6666666.58896.peg.1623, 6666666.58896.peg.2395, 6666666.58896.peg.2396